AGORA2 Salmonella enterica subsp enterica serovar Typhimurium str STm6: Reactions with no subsystem
Organism: Salmonella enterica subsp enterica serovar Typhimurium str STm6
27 reactions and 24 genes.

1. ATP synthase (four protons for one ATP), periplasmatic (ATPS4pp)
   ADP [cytosol] + 4 H+ [periplasm] + phosphate [cytosol] => ATP [cytosol] + H2O [cytosol] + 3 H+ [cytosol]

2. cytochrome oxidase bd (ubiquinol-8: 2 protons), periplasmatic (CYTBDpp)
   2 H+ [cytosol] + 0.5 O2 [cytosol] + Ubiquinol-8 [cytosol] => H2O [cytosol] + 2 H+ [periplasm] + Ubiquinone-8 [cytosol]

3. formate dehydrogenase (quinone-8: 2 protons), periplasmatic (FDH2pp)
   Formate [cytosol] + 3 H+ [cytosol] + Ubiquinone-8 [cytosol] => CO2 [cytosol] + 2 H+ [periplasm] + Ubiquinol-8 [cytosol]

4. Fe2 NAD oxidoreductase (FE2DH)
   2 Fe2+ + H+ + NAD+ <=> 2 Fe3+ + NADH  (cytosol)
   Genes: B575_RS48280
   MetaNetX MNXR7459

5. bio1
   0.0079397 10-Formyltetrahydrofolate + 0.0079397 2-Demethylmenaquinone 8 + 0.0079397 5-Methyltetrahydrofolate + 0.0079397 acyl carrier protein + 0.0018061 Peptidoglycan polymer (n subunits) + 0.0079397 Adenosylcobalamin + 0.26756 L-alanine + 0.0079397 S-Adenosyl-L-methionine + 0.1934 L-arginine + 0.14833 L-asparagine + 0.14833 L-aspartate + 41.2914 ATP + 0.0079397 calcium(2+) + 0.0079397 Chloride + 0.0085871 cardiolipin (tetraoctadecanoyl, n-C18:0) + 0.0085871 cardiolipin (14-methyl-hexadecanoyl, anteiso-C17) + 0.0085871 cardiolipin (15-methyl-hexadecanoyl, iso-C17) + 0.0079397 CoA + 0.0079397 Co2+ + 0.025039 core oligosaccharide lipid A + 0.026124 CTP + 0.0079397 Cu2+ + 0.056954 L-cysteine + 0.012845 dATP + 0.014028 dCTP + 0.014028 dGTP + DNA replication + 0.02504 dTDP-L-rhamnose + 0.012845 dTTP + 0.0079397 FAD + 0.0079397 Fe2+ + 0.0079397 Fe3+ + 0.261 L-glutamine + 0.261 L-glutamate + 0.40933 Glycine + 0.0079397 Reduced glutathione + 0.042403 GTP + 41.257 H+ + 0.081948 L-histidine + 0.27043 L-isoleucine + 0.0079397 potassium + 0.02504 KDO(2)-lipid IV(A) with laurate + 0.34746 L-leucine + 0.3237 L-lysine + 0.1135 L-methionine + 0.0079397 magnesium + 0.0079397 Mn2+ + 0.0079397 Menaquinone 8 + 0.0079397 NAD+ + 0.0079397 NADP+ + 0.0085871 phosphatidylethanolamine (dioctadecanoyl, n-C18:0) + 0.0085871 Phosphatidylethanolamine (14-methyl-hexadecanoyl, anteiso-C17) + 0.0085871 Phosphatidylethanolamine (15-methyl-hexadecanoyl, iso-C17) + 0.0085871 Phosphatidylglycerol (dioctadecanoyl, n-C18:0) + 0.0085871 Phosphatidylglycerol (14-methyl-hexadecanoyl, anteiso-C17) + 0.0085871 Phosphatidylglycerol (15-methyl-hexadecanoyl, iso-C17) + 0.17619 L-phenylalanine + 0.0079397 Protoheme + 0.16103 L-proline + Protein biosynthesis + 0.0079397 Putrescine + 0.0079397 Pyridoxal 5-phosphate + 0.0079397 Ubiquinone-8 + 0.0079397 Riboflavin + RNA transcription + 0.21675 L-serine + 0.0079397 Siroheme + 0.0079397 sulfate + 0.0079397 Spermidine + 0.0079397 5,6,7,8-Tetrahydrofolate + 0.0079397 Thiamine diphosphate + 0.18684 L-threonine + 0.054496 L-tryptophan + 0.11104 L-tyrosine + 0.0018061 Undecaprenyl diphosphate + 0.028225 UTP + 0.30772 L-valine + 0.0079397 Zinc => 0.0072242 Peptidoglycan polymer (n-1 subunits) + 41.257 ADP + 0.0079397 apoprotein + Produced biomass + 0.0079397 Cobinamide + 0.0079397 5,6-Dimethylbenzimidazole + 45.354 H2O + 41.2491 phosphate + 0.18489 Diphosphate  (cytosol)

6. flavin reductase (NAD) (FLVRx), EC 1.5.1.36, 1.5.1.41
   H+ + NADH + Riboflavin => NAD+ + Reduced riboflavin  (cytosol)
   Genes: B575_RS49915
   MetaNetX MNXR82867

7. frdo (FRDO), EC 1.18.1.2
   Reduced ferredoxin + NADP+ => Oxidized ferredoxin + H+ + NADPH  (cytosol)
   Genes: B575_RS32570 or WP_000796300.1

8. hydrogenase (ubiquinone-8: 2 protons), periplasmatic (HYD1pp)
   Hydrogen [cytosol] + 2 H+ [cytosol] + Ubiquinone-8 [cytosol] => 2 H+ [periplasm] + Ubiquinol-8 [cytosol]

9. NADH dehydrogenase (ubiquinone-8 ) (NADH5), EC 1.6.5.3
   H+ + NADH + Ubiquinone-8 => NAD+ + Ubiquinol-8  (cytosol)
   Genes: B575_RS30950 or WP_000211053.1
   MetaNetX MNXR83430

10. NADH dehydrogenase (ubiquinone-8 & 3.5 protons), periplasmatic (NADH6pp)
   4.5 H+ [cytosol] + NADH [cytosol] + Ubiquinone-8 [cytosol] => 3.5 H+ [periplasm] + NAD+ [cytosol] + Ubiquinol-8 [cytosol]

11. Nitrate reductase (Ubiquinol-8), periplasmatic (NO3R1pp)
   2 H+ [cytosol] + Nitrate [cytosol] + Ubiquinol-8 [cytosol] => H2O [cytosol] + 2 H+ [periplasm] + Nitrite [cytosol] + Ubiquinone-8 [cytosol]

12. nitrite Reductase (NADH) (NTRIR2x), EC 1.7.1.15
   5 H+ + 3 NADH + Nitrite => 2 H2O + 3 NAD+ + Ammonium  (cytosol)
   Genes: B575_RS48690 and B575_RS48695 and unknown gene
   MetaNetX MNXR83471

13. Nitrite reductase (NADP) (NTRIR2y), EC 1.7.1.4
   5 H+ + 3 NADPH + Nitrite => 2 H2O + 3 NADP+ + Ammonium  (cytosol)
   Genes: B575_RS48695 or B575_RS48690
   MetaNetX MNXR83472

14. Cytochrome c nitrite reductase (NTRIR5), EC 1.7.2.2
   6 Ferricytochrome c + 2 H2O + Ammonium <=> 6 Ferrocytochrome C + 8 H+ + Nitrite  (cytosol)
   Genes: B575_RS41305
   MetaNetX MNXR93873

15. sn-glycerol 3-phosphate:quinone oxidoreductase (SNG3PQOR)
   Glycerol 3-phosphate + Chinone <=> Dihydroxyacetone phosphate + Hydroquinone  (cytosol)
   Genes: WP_000448179.1

16. cytochrome oxidase bd (menaquinol-8: 2 protons), periplasmatic (CYTBD2pp)
   2 H+ [cytosol] + Menaquinol 8 [cytosol] + 0.5 O2 [cytosol] => H2O [cytosol] + 2 H+ [periplasm] + Menaquinone 8 [cytosol]

17. Hydrogenase (menaquinone8: 2 protons), periplasmatic (HYD2pp)
   Hydrogen [cytosol] + 2 H+ [cytosol] + Menaquinone 8 [cytosol] => 2 H+ [periplasm] + Menaquinol 8 [cytosol]

18. Dimethyl sulfoxide reductase (Menaquinol 8) (DMSOR1), EC 1.8.5.3
   Dimethyl sulfoxide + Menaquinol 8 => Dimethyl sulfide + H2O + Menaquinone 8  (cytosol)
   Genes: (B575_RS41455 or B575_RS32030) and (B575_RS32025 or B575_RS47800 or B575_RS41450) and (B575_RS40635 or B575_RS32035 or B575_RS41460)
   MetaNetX MNXR26703

19. NADH dehydrogenase (menaquinone-8 & 0 protons) (NADH10), EC 1.6.5.3
   H+ + Menaquinone 8 + NADH => Menaquinol 8 + NAD+  (cytosol)
   Genes: WP_000211053.1 or B575_RS30950
   MetaNetX MNXR83428

20. Nitrate reductase (Menaquinol-8), periplasmatic (NO3R2pp)
   2 H+ [cytosol] + Menaquinol 8 [cytosol] + Nitrate [cytosol] => H2O [cytosol] + 2 H+ [periplasm] + Menaquinone 8 [cytosol] + Nitrite [cytosol]

21. Trimethylamine N-oxide reductase (menaquinol 8) (TMAOR1), EC 1.6.6.9
   H+ + Menaquinol 8 + Trimethylamine N-oxide => H2O + Menaquinone 8 + trimethylamine  (cytosol)
   Genes: (B575_RS40635 or B575_RS32035 or B575_RS41460) and (B575_RS32030 or B575_RS41455) and (B575_RS47800 or B575_RS32025 or B575_RS41450)
   MetaNetX MNXR26708

22. Trimethylamine N-oxide reductase menaquinol 8 (extracellular) irreversible, periplasmatic (TMAOR1epp)
   H+ [periplasm] + Menaquinol 8 [cytosol] + Trimethylamine N-oxide [periplasm] => H2O [periplasm] + Menaquinone 8 [cytosol] + trimethylamine [periplasm]

23. Trimethylamine N-oxide reductase demethylmenaquinol 8 (extracellular), periplasmatic (TMAOR2epp)
   2-Demethylmenaquinol 8 [cytosol] + H+ [periplasm] + Trimethylamine N-oxide [periplasm] <=> 2-Demethylmenaquinone 8 [cytosol] + H2O [periplasm] + trimethylamine [periplasm]

24. Hydrogenase (Demethylmenaquinone-8: 2 protons) (HYD3), EC 1.12.99.6
   2-Demethylmenaquinone 8 + Hydrogen => 2-Demethylmenaquinol 8  (cytosol)
   Genes: (B575_RS36750 or B575_RS47115 or B575_RS37970) and (B575_RS36755 or B575_RS37965 or B575_RS47100)
   MetaNetX MNXR69268

25. Dimethyl sulfoxide reductase (Demethylmenaquinol 8) (DMSOR2), EC 1.8.5.3
   2-Demethylmenaquinol 8 + Dimethyl sulfoxide => 2-Demethylmenaquinone 8 + Dimethyl sulfide + H2O  (cytosol)
   Genes: (B575_RS32030 or B575_RS41455) and (B575_RS47800 or B575_RS32025 or B575_RS41450) and (B575_RS41460 or B575_RS32035 or B575_RS40635)
   MetaNetX MNXR26772

26. NADH dehydrogenase (demethylmenaquinone-8 & 0 protons) (NADH9), EC 1.6.5.3
   2-Demethylmenaquinone 8 + H+ + NADH => 2-Demethylmenaquinol 8 + NAD+  (cytosol)
   Genes: B575_RS30950 or WP_000211053.1
   MetaNetX MNXR26765

27. Trimethylamine N-oxide reductase (demethylmenaquinol 8) (TMAOR2), EC 1.6.6.9
   2-Demethylmenaquinol 8 + H+ + Trimethylamine N-oxide => 2-Demethylmenaquinone 8 + H2O + trimethylamine  (cytosol)
   Genes: (B575_RS41450 or B575_RS32025 or B575_RS47800) and (B575_RS32030 or B575_RS41455) and (B575_RS40635 or B575_RS32035 or B575_RS41460)
   MetaNetX MNXR26771

Genes: B575_RS41455, B575_RS32030, B575_RS32025, B575_RS47800, B575_RS41450, B575_RS40635, B575_RS32035, B575_RS41460, B575_RS48280, B575_RS49915, B575_RS32570, WP_000796300.1, B575_RS36750, B575_RS47115, B575_RS37970, B575_RS36755, B575_RS37965, B575_RS47100, WP_000211053.1, B575_RS30950, B575_RS48690, B575_RS48695, B575_RS41305, WP_000448179.1